succinate fermentation to propanoate I in an organism or community that the file does not name
Subsystem of Model Exported from COBRA Toolbox (Porthmeus/MeMoMe), a genome-scale metabolic model of an organism or community that the file does not name. It holds 5 reactions.

reaction | equation | compartment | EC | gene rule | PMID
rxn00602: (R)-2-Methyl-3-oxopropanoyl-CoA CoA-carbonylmutase | L-methylmalonyl-CoA => Succinyl-CoA | cytosol | 5.4.99.2 | - | - Closed in the default model.
rxn09174: Propanoyl-CoA: succinate CoA-transferase | Succinate + Propionyl-CoA <=> Succinyl-CoA + Propionate | cytosol | 2.8.3.- | - | -
rxn01996: (R)-2-Methyl-3-oxopropanoyl-CoA 2-epimerase | L-methylmalonyl-CoA <=> D-methylmalonyl-CoA | cytosol | 5.1.99.1 | - | -
rxn00672: (S)-2-Methyl-3-oxopropanoyl-CoA carboxy-lyase | H+ + D-methylmalonyl-CoA => CO2 + Propionyl-CoA | cytosol | 4.1.1.41, 4.1.1.94, 7.2.4.3 | - | - Closed in the default model.
rxn00678: (S)-2-Methyl-3-oxopropanoyl-CoA:pyruvate carboxyltransferase | Pyruvate + D-methylmalonyl-CoA => Oxaloacetate + Propionyl-CoA | cytosol | 2.1.3.1 | - | -